A KEGG organism pathway
Organism: Echinicola vietnamensis (Prokaryotes > Bacteria > Bacteroidota > Echinicola)
Derived from the reference map by orthology, which does not show that the pathway is active here.

[Reaction sequence 1]
Step 1: Pyruvate => (S)-2-Acetolactate. (S)-2-Acetolactate + CO2 <=> 2 Pyruvate (R00226, EC 2.2.1.6). Catalysed by acetolactate synthase I/II/III large subunit: Echvi_2056; acetolactate synthase I/III small subunit: Echvi_2057.
Step 2: (S)-2-Acetolactate <=> 3-Hydroxy-3-methyl-2-oxobutanoic acid (R05071, EC 1.1.1.86). Catalysed by ketol-acid reductoisomerase: Echvi_2058.
Step 3: 3-Hydroxy-3-methyl-2-oxobutanoic acid => (R)-2,3-Dihydroxy-3-methylbutanoate. (R)-2,3-Dihydroxy-3-methylbutanoate + NADP+ <=> 3-Hydroxy-3-methyl-2-oxobutanoic acid + NADPH + H+ (R04440, EC 1.1.1.86). Catalysed by ketol-acid reductoisomerase: Echvi_2058.
* Alternative to steps 2-3: (S)-2-Acetolactate => (R)-2,3-Dihydroxy-3-methylbutanoate. (R)-2,3-Dihydroxy-3-methylbutanoate + NADP+ <=> (S)-2-Acetolactate + NADPH + H+ (R04439, EC 1.1.1.86). Catalysed by ketol-acid reductoisomerase: Echvi_2058.
Step 4: (R)-2,3-Dihydroxy-3-methylbutanoate => 3-Methyl-2-oxobutanoic acid. (R)-2,3-Dihydroxy-3-methylbutanoate <=> 3-Methyl-2-oxobutanoic acid + H2O (R04441, EC 4.2.1.9). Catalysed by dihydroxy-acid dehydratase: Echvi_2055.
Step 5: 3-Methyl-2-oxobutanoic acid <=> L-Valine. L-Valine + 2-Oxoglutarate <=> 3-Methyl-2-oxobutanoic acid + L-Glutamate (R01214, EC 2.6.1.42). Catalysed by branched-chain amino acid aminotransferase: Echvi_0009, Echvi_1626, Echvi_2202.
Step 6: New starting compound: 2-Oxobutanoate => (S)-2-Aceto-2-hydroxybutanoate. Pyruvate + 2-Oxobutanoate <=> (S)-2-Aceto-2-hydroxybutanoate + CO2 (R08648, EC 2.2.1.6). Catalysed by acetolactate synthase I/II/III large subunit: Echvi_2056; acetolactate synthase I/III small subunit: Echvi_2057.
Step 7: (S)-2-Aceto-2-hydroxybutanoate <=> (R)-3-Hydroxy-3-methyl-2-oxopentanoate (R05069, EC 1.1.1.86). Catalysed by ketol-acid reductoisomerase: Echvi_2058.
Step 8: (R)-3-Hydroxy-3-methyl-2-oxopentanoate => (R)-2,3-Dihydroxy-3-methylpentanoate. (R)-2,3-Dihydroxy-3-methylpentanoate + NADP+ <=> (R)-3-Hydroxy-3-methyl-2-oxopentanoate + NADPH + H+ (R05068, EC 1.1.1.86). Catalysed by ketol-acid reductoisomerase: Echvi_2058.
Step 9: (R)-2,3-Dihydroxy-3-methylpentanoate => (S)-3-Methyl-2-oxopentanoic acid. (R)-2,3-Dihydroxy-3-methylpentanoate <=> (S)-3-Methyl-2-oxopentanoic acid + H2O (R05070, EC 4.2.1.9). Catalysed by dihydroxy-acid dehydratase: Echvi_2055.
Step 10: (S)-3-Methyl-2-oxopentanoic acid <=> L-Isoleucine. L-Isoleucine + 2-Oxoglutarate <=> (S)-3-Methyl-2-oxopentanoic acid + L-Glutamate (R02199, EC 2.6.1.42). Catalysed by branched-chain amino acid aminotransferase: Echvi_0009, Echvi_1626, Echvi_2202.

[Reaction sequence 2]
Step 1: L-Aspartate => 4-Phospho-L-aspartate. ATP + L-Aspartate <=> ADP + 4-Phospho-L-aspartate (R00480, EC 2.7.2.4). Catalysed by aspartate kinase: Echvi_1218, Echvi_1827; bifunctional aspartokinase / homoserine dehydrogenase 1: Echvi_2000.
Step 2: 4-Phospho-L-aspartate => L-Aspartate 4-semialdehyde. L-Aspartate 4-semialdehyde + Orthophosphate + NADP+ <=> 4-Phospho-L-aspartate + NADPH + H+ (R02291, EC 1.2.1.11). Catalysed by aspartate-semialdehyde dehydrogenase: Echvi_0713.
Step 3: L-Aspartate 4-semialdehyde => (2S,4S)-4-Hydroxy-2,3,4,5-tetrahydrodipicolinate. L-Aspartate 4-semialdehyde + Pyruvate <=> (2S,4S)-4-Hydroxy-2,3,4,5-tetrahydrodipicolinate + H2O (R10147, EC 4.3.3.7). Catalysed by 4-hydroxy-tetrahydrodipicolinate synthase: Echvi_0926, Echvi_3959.
Step 4: (2S,4S)-4-Hydroxy-2,3,4,5-tetrahydrodipicolinate => 2,3,4,5-Tetrahydrodipicolinate. 2,3,4,5-Tetrahydrodipicolinate + NAD+ + H2O <=> (2S,4S)-4-Hydroxy-2,3,4,5-tetrahydrodipicolinate + NADH + H+ (R04198, EC 1.17.1.8). Catalysed by 4-hydroxy-tetrahydrodipicolinate reductase: Echvi_2395. Alternatively: 2,3,4,5-Tetrahydrodipicolinate + NADP+ + H2O <=> (2S,4S)-4-Hydroxy-2,3,4,5-tetrahydrodipicolinate + NADPH + H+ (R04199, EC 1.17.1.8). Catalysed by 4-hydroxy-tetrahydrodipicolinate reductase: Echvi_2395.
Step 5: 2,3,4,5-Tetrahydrodipicolinate => LL-2,6-Diaminoheptanedioate. LL-2,6-Diaminoheptanedioate + 2-Oxoglutarate <=> 2,3,4,5-Tetrahydrodipicolinate + L-Glutamate + H2O (R07613, EC 2.6.1.83). Catalysed by LL-diaminopimelate aminotransferase: Echvi_0124.
Step 6: LL-2,6-Diaminoheptanedioate <=> meso-2,6-Diaminoheptanedioate (R02735, EC 5.1.1.7). Catalysed by diaminopimelate epimerase: Echvi_1430.
Step 7: meso-2,6-Diaminoheptanedioate => L-Lysine. meso-2,6-Diaminoheptanedioate <=> L-Lysine + CO2 (R00451, EC 4.1.1.20). Catalysed by diaminopimelate decarboxylase: Echvi_1295.

[Reaction sequence 3]
Step 1: 5-Phospho-alpha-D-ribose 1-diphosphate => 1-(5-Phospho-D-ribosyl)-ATP. 1-(5-Phospho-D-ribosyl)-ATP + Diphosphate <=> ATP + 5-Phospho-alpha-D-ribose 1-diphosphate (R01071, EC 2.4.2.17). Catalysed by ATP phosphoribosyltransferase: Echvi_2460.
Step 2: 1-(5-Phospho-D-ribosyl)-ATP => Phosphoribosyl-AMP. 1-(5-Phospho-D-ribosyl)-ATP + H2O <=> Phosphoribosyl-AMP + Diphosphate (R04035, EC 3.6.1.31). Catalysed by phosphoribosyl-AMP cyclohydrolase / phosphoribosyl-ATP pyrophosphohydrolase: Echvi_2517.
Step 3: Phosphoribosyl-AMP => 5-(5-Phospho-D-ribosylaminoformimino)-1-(5-phosphoribosyl)-imidazole-4-carboxamide. Phosphoribosyl-AMP + H2O <=> 5-(5-Phospho-D-ribosylaminoformimino)-1-(5-phosphoribosyl)-imidazole-4-carboxamide (R04037, EC 3.5.4.19). Catalysed by phosphoribosyl-AMP cyclohydrolase / phosphoribosyl-ATP pyrophosphohydrolase: Echvi_2517.
Step 4: 5-(5-Phospho-D-ribosylaminoformimino)-1-(5-phosphoribosyl)-imidazole-4-carboxamide <=> N-(5'-Phospho-D-1'-ribulosylformimino)-5-amino-1-(5''-phospho-D-ribosyl)-4-imidazolecarboxamide (R04640, EC 5.3.1.16). Catalysed by phosphoribosylformimino-5-aminoimidazole carboxamide ribotide isomerase: Echvi_0870, Echvi_2515.
Step 5: N-(5'-Phospho-D-1'-ribulosylformimino)-5-amino-1-(5''-phospho-D-ribosyl)-4-imidazolecarboxamide => D-erythro-1-(Imidazol-4-yl)glycerol 3-phosphate. N-(5'-Phospho-D-1'-ribulosylformimino)-5-amino-1-(5''-phospho-D-ribosyl)-4-imidazolecarboxamide + L-Glutamine <=> D-erythro-1-(Imidazol-4-yl)glycerol 3-phosphate + 1-(5'-Phosphoribosyl)-5-amino-4-imidazolecarboxamide + L-Glutamate (R04558, EC 4.3.2.10). Catalysed by imidazole glycerol-phosphate synthase subunit HisF: Echvi_2516; imidazole glycerol-phosphate synthase subunit HisH: Echvi_2514.
Step 6: D-erythro-1-(Imidazol-4-yl)glycerol 3-phosphate => 3-(Imidazol-4-yl)-2-oxopropyl phosphate. D-erythro-1-(Imidazol-4-yl)glycerol 3-phosphate <=> 3-(Imidazol-4-yl)-2-oxopropyl phosphate + H2O (R03457, EC 4.2.1.19). Catalysed by imidazoleglycerol-phosphate dehydratase / histidinol-phosphatase: Echvi_2457.
Step 7: 3-(Imidazol-4-yl)-2-oxopropyl phosphate => L-Histidinol phosphate. L-Histidinol phosphate + 2-Oxoglutarate <=> 3-(Imidazol-4-yl)-2-oxopropyl phosphate + L-Glutamate (R03243, EC 2.6.1.9). Catalysed by histidinol-phosphate aminotransferase: Echvi_2458, Echvi_2857.
Step 8: L-Histidinol phosphate => L-Histidinol. L-Histidinol phosphate + H2O <=> L-Histidinol + Orthophosphate (R03013, EC 3.1.3.15). Catalysed by imidazoleglycerol-phosphate dehydratase / histidinol-phosphatase: Echvi_2457.
Step 9: L-Histidinol => L-Histidinal. L-Histidinol + NAD+ <=> L-Histidinal + NADH + H+ (R03012, EC 1.1.1.23). Catalysed by histidinol dehydrogenase: Echvi_2459.
Step 10: L-Histidinal => L-Histidine. L-Histidinal + H2O + NAD+ <=> L-Histidine + NADH + H+ (R01163, EC 1.1.1.23). Catalysed by histidinol dehydrogenase: Echvi_2459.

[Reaction sequence 4]
Step 1: Glycerone phosphate <=> D-Glyceraldehyde 3-phosphate. D-Glyceraldehyde 3-phosphate <=> Glycerone phosphate (R01015, EC 5.3.1.1). Catalysed by triosephosphate isomerase (TIM): Echvi_1196.
Step 2: D-Glyceraldehyde 3-phosphate <=> 3-Phospho-D-glyceroyl phosphate. D-Glyceraldehyde 3-phosphate + Orthophosphate + NAD+ <=> 3-Phospho-D-glyceroyl phosphate + NADH + H+ (R01061, EC 1.2.1.12, 1.2.1.59). Catalysed by glyceraldehyde 3-phosphate dehydrogenase (phosphorylating): Echvi_2946, Echvi_3029; glyceraldehyde-3-phosphate dehydrogenase (NAD(P)+) (phosphorylating): Echvi_3157. Alternatively: D-Glyceraldehyde 3-phosphate + Orthophosphate + NADP+ <=> 3-Phospho-D-glyceroyl phosphate + NADPH + H+ (R01063, EC 1.2.1.59). Catalysed by glyceraldehyde-3-phosphate dehydrogenase (NAD(P)+) (phosphorylating): Echvi_3157.
Step 3: 3-Phospho-D-glyceroyl phosphate <=> 3-Phospho-D-glycerate. ATP + 3-Phospho-D-glycerate <=> ADP + 3-Phospho-D-glyceroyl phosphate (R01512, EC 2.7.2.3). Catalysed by phosphoglycerate kinase: Echvi_0337.
Step 4: 3-Phospho-D-glycerate <=> 2-Phospho-D-glycerate. 2-Phospho-D-glycerate <=> 3-Phospho-D-glycerate (R01518, EC 5.4.2.12). Catalysed by 2,3-bisphosphoglycerate-independent phosphoglycerate mutase: Echvi_0844.
Step 5: 2-Phospho-D-glycerate <=> Phosphoenolpyruvate. 2-Phospho-D-glycerate <=> Phosphoenolpyruvate + H2O (R00658, EC 4.2.1.11). Catalysed by enolase 1/2/3: Echvi_0225.
Step 6: Phosphoenolpyruvate => Pyruvate. ATP + Pyruvate <=> ADP + Phosphoenolpyruvate (R00200, EC 2.7.1.40). Catalysed by pyruvate kinase: Echvi_2317.

[Reaction sequence 5]
Step 1: Chorismate => Anthranilate. Chorismate + Ammonia <=> Anthranilate + Pyruvate + H2O (R00985, EC 4.1.3.27). Catalysed by anthranilate synthase component I: Echvi_2504; anthranilate synthase component II: Echvi_2506. Alternatively: Chorismate + L-Glutamine <=> Anthranilate + Pyruvate + L-Glutamate (R00986, EC 4.1.3.27). Catalysed by anthranilate synthase component I: Echvi_2504; anthranilate synthase component II: Echvi_2506.
Step 2: Anthranilate => N-(5-Phospho-D-ribosyl)anthranilate. N-(5-Phospho-D-ribosyl)anthranilate + Diphosphate <=> Anthranilate + 5-Phospho-alpha-D-ribose 1-diphosphate (R01073, EC 2.4.2.18). Catalysed by anthranilate phosphoribosyltransferase: Echvi_2507.
Step 3: N-(5-Phospho-D-ribosyl)anthranilate <=> 1-(2-Carboxyphenylamino)-1-deoxy-D-ribulose 5-phosphate (R03509, EC 5.3.1.24). Catalysed by phosphoribosylanthranilate isomerase: Echvi_2509.
Step 4: 1-(2-Carboxyphenylamino)-1-deoxy-D-ribulose 5-phosphate => Indoleglycerol phosphate. 1-(2-Carboxyphenylamino)-1-deoxy-D-ribulose 5-phosphate <=> Indoleglycerol phosphate + CO2 + H2O (R03508, EC 4.1.1.48). Catalysed by indole-3-glycerol phosphate synthase: Echvi_2508.
Step 5: Indoleglycerol phosphate => L-Tryptophan. L-Serine + Indoleglycerol phosphate <=> L-Tryptophan + D-Glyceraldehyde 3-phosphate + H2O (R02722, EC 4.2.1.20). Catalysed by tryptophan synthase alpha chain: Echvi_2511; tryptophan synthase beta chain: Echvi_2510.

[Reaction sequence 6]
Step 1: L-Aspartate => 4-Phospho-L-aspartate. Reaction R00480 (Echvi_1218, Echvi_1827, Echvi_2000), as in step 1 of reaction sequence 2.
Step 2: 4-Phospho-L-aspartate => L-Aspartate 4-semialdehyde. Reaction R02291 (Echvi_0713), as in step 2 of reaction sequence 2.
Step 3: L-Aspartate 4-semialdehyde => L-Homoserine. L-Homoserine + NAD+ <=> L-Aspartate 4-semialdehyde + NADH + H+ (R01773, EC 1.1.1.3). Catalysed by homoserine dehydrogenase: Echvi_3284; bifunctional aspartokinase / homoserine dehydrogenase 1: Echvi_2000. Alternatively: L-Homoserine + NADP+ <=> L-Aspartate 4-semialdehyde + NADPH + H+ (R01775, EC 1.1.1.3). Catalysed by homoserine dehydrogenase: Echvi_3284; bifunctional aspartokinase / homoserine dehydrogenase 1: Echvi_2000.
Step 4: L-Homoserine => O-Phospho-L-homoserine. ATP + L-Homoserine <=> ADP + O-Phospho-L-homoserine (R01771, EC 2.7.1.39). Catalysed by homoserine kinase: Echvi_2001.
Step 5: O-Phospho-L-homoserine => L-Threonine. O-Phospho-L-homoserine + H2O <=> L-Threonine + Orthophosphate (R01466, EC 4.2.3.1). Catalysed by threonine synthase: Echvi_2002.

[Reaction sequence 7]
Step 1: D-Fructose 6-phosphate + D-Glyceraldehyde 3-phosphate <=> D-Erythrose 4-phosphate + D-Xylulose 5-phosphate (R01067, EC 2.2.1.1). Catalysed by transketolase: Echvi_1285, Echvi_1286, Echvi_2926, Echvi_2927.
Step 2: D-Erythrose 4-phosphate + D-Fructose 6-phosphate <=> Sedoheptulose 7-phosphate + D-Glyceraldehyde 3-phosphate. Sedoheptulose 7-phosphate + D-Glyceraldehyde 3-phosphate <=> D-Erythrose 4-phosphate + D-Fructose 6-phosphate (R08575, EC 2.2.1.2). Catalysed by transaldolase: Echvi_2500.
Step 3: Sedoheptulose 7-phosphate + D-Glyceraldehyde 3-phosphate <=> D-Ribose 5-phosphate + D-Xylulose 5-phosphate (R01641, EC 2.2.1.1). Catalysed by transketolase: Echvi_1285, Echvi_1286, Echvi_2926, Echvi_2927.
Step 4: D-Xylulose 5-phosphate <=> D-Ribulose 5-phosphate. D-Ribulose 5-phosphate <=> D-Xylulose 5-phosphate (R01529, EC 5.1.3.1). Catalysed by ribulose-phosphate 3-epimerase: Echvi_3575.
Step 5: D-Ribulose 5-phosphate <=> D-Ribose 5-phosphate. D-Ribose 5-phosphate <=> D-Ribulose 5-phosphate (R01056, EC 5.3.1.6). Catalysed by ribose 5-phosphate isomerase B: Echvi_1186, Echvi_2860.

[Reaction sequence 8]
Step 1: D-Ribulose 5-phosphate + Formaldehyde <=> D-arabino-Hex-3-ulose 6-phosphate (R05338, EC 4.1.2.43). Catalysed by 3-hexulose-6-phosphate synthase: Echvi_3532.
Step 2: D-arabino-Hex-3-ulose 6-phosphate <=> D-Fructose 6-phosphate (R05339, EC 5.3.1.27). Catalysed by 6-phospho-3-hexuloisomerase: Echvi_3533.
Step 3: D-Fructose 6-phosphate <=> D-Fructose 1,6-bisphosphate. ATP + D-Fructose 6-phosphate <=> ADP + D-Fructose 1,6-bisphosphate (R00756, EC 2.7.1.11). Catalysed by 6-phosphofructokinase 1: Echvi_2325, Echvi_2380, Echvi_3160.
Step 4: D-Fructose 1,6-bisphosphate <=> D-Glyceraldehyde 3-phosphate. D-Fructose 1,6-bisphosphate <=> Glycerone phosphate + D-Glyceraldehyde 3-phosphate (R01068, EC 4.1.2.13). Catalysed by fructose-bisphosphate aldolase, class II: Echvi_2849; fructose-bisphosphate aldolase, class I: Echvi_3158.

[Reaction sequence 9]
Step 1: Pyruvate => (R)-2-Methylmalate. Acetyl-CoA + Pyruvate + H2O <=> (R)-2-Methylmalate + CoA (R07399, EC 2.3.3.21). Catalysed by (R)-citramalate synthase: Echvi_2061.
Step 2: (R)-2-Methylmalate => 2-Methylmaleate. (R)-2-Methylmalate <=> 2-Methylmaleate + H2O (R03896, EC 4.2.1.35). Catalysed by 3-isopropylmalate/(R)-2-methylmalate dehydratase large subunit: Echvi_2059; 3-isopropylmalate/(R)-2-methylmalate dehydratase small subunit: Echvi_2060.
Step 3: 2-Methylmaleate => D-erythro-3-Methylmalate. 2-Methylmaleate + H2O <=> D-erythro-3-Methylmalate (R03898, EC 4.2.1.35). Catalysed by 3-isopropylmalate/(R)-2-methylmalate dehydratase large subunit: Echvi_2059; 3-isopropylmalate/(R)-2-methylmalate dehydratase small subunit: Echvi_2060.
Step 4: D-erythro-3-Methylmalate => 2-Oxobutanoate. 2-Oxobutanoate + CO2 + NADH + H+ <=> D-erythro-3-Methylmalate + NAD+ (R00994, EC 1.1.1.85). Catalysed by 3-isopropylmalate dehydrogenase: Echvi_2062.

[Reaction sequence 10]
Step 1: Oxaloacetate + Acetyl-CoA => Citrate. Citrate + CoA <=> Acetyl-CoA + H2O + Oxaloacetate (R00351, EC 2.3.3.1). Catalysed by citrate synthase: Echvi_3057.
Step 2: Citrate => Isocitrate. Citrate <=> cis-Aconitate + H2O (R01325, EC 4.2.1.3). Catalysed by aconitate hydratase A / 2-methylisocitrate dehydratase: Echvi_2531, Echvi_4039. Then: Isocitrate <=> cis-Aconitate + H2O (R01900, EC 4.2.1.3). Catalysed by aconitate hydratase A / 2-methylisocitrate dehydratase: Echvi_2531, Echvi_4039. Alternatively: Citrate <=> Isocitrate (R01324, EC 4.2.1.3). Catalysed by aconitate hydratase A / 2-methylisocitrate dehydratase: Echvi_2531, Echvi_4039.
Step 3: Isocitrate => 2-Oxoglutarate. Isocitrate + NADP+ <=> Oxalosuccinate + NADPH + H+ (R01899, EC 1.1.1.42). Catalysed by isocitrate dehydrogenase: Echvi_1839, Echvi_4068. Then: Oxalosuccinate <=> 2-Oxoglutarate + CO2 (R00268, EC 1.1.1.42). Catalysed by isocitrate dehydrogenase: Echvi_1839, Echvi_4068. Alternatively: Isocitrate + NADP+ <=> 2-Oxoglutarate + CO2 + NADPH + H+ (R00267, EC 1.1.1.42). Catalysed by isocitrate dehydrogenase: Echvi_1839, Echvi_4068.

[Reaction sequence 11]
Step 1: L-Glutamate => L-Glutamyl 5-phosphate. ATP + L-Glutamate <=> ADP + L-Glutamyl 5-phosphate (R00239, EC 2.7.2.11). Catalysed by glutamate 5-kinase: Echvi_2634, Echvi_4033, Echvi_4213.
Step 2: L-Glutamyl 5-phosphate => L-Glutamate 5-semialdehyde. L-Glutamate 5-semialdehyde + Orthophosphate + NADP+ <=> L-Glutamyl 5-phosphate + NADPH + H+ (R03313, EC 1.2.1.41). Catalysed by glutamate-5-semialdehyde dehydrogenase: Echvi_2633.
Step 3: L-Glutamate 5-semialdehyde => (S)-1-Pyrroline-5-carboxylate. L-Glutamate 5-semialdehyde <=> (S)-1-Pyrroline-5-carboxylate + H2O (R03314). Non-enzymatic.
Step 4: (S)-1-Pyrroline-5-carboxylate => L-Proline. L-Proline + NADP+ <=> (S)-1-Pyrroline-5-carboxylate + NADPH + H+ (R01251, EC 1.5.1.2). Catalysed by pyrroline-5-carboxylate reductase: Echvi_2479, Echvi_2635.

[Reaction sequence 12]
Step 1: L-Serine + L-Homocysteine => L-Cystathionine. L-Serine + L-Homocysteine <=> L-Cystathionine + H2O (R01290, EC 4.2.1.22). Catalysed by cystathionine beta-synthase: Echvi_4660.
Step 2: L-Cystathionine => L-Cysteine. L-Cystathionine + H2O <=> L-Cysteine + Ammonia + 2-Oxobutanoate (R01001, EC 4.4.1.1). Catalysed by cystathionine gamma-lyase: Echvi_2080.

[Reaction sequence 13 (genes listed for only part of it)]
Step 1: L-Aspartate => 4-Phospho-L-aspartate. Reaction R00480 (Echvi_1218, Echvi_1827, Echvi_2000), as in step 1 of reaction sequence 2.
Step 2: 4-Phospho-L-aspartate => L-Aspartate 4-semialdehyde. Reaction R02291 (Echvi_0713), as in step 2 of reaction sequence 2.
Step 3: L-Aspartate 4-semialdehyde => (2S,4S)-4-Hydroxy-2,3,4,5-tetrahydrodipicolinate. Reaction R10147 (Echvi_0926, Echvi_3959), as in step 3 of reaction sequence 2.
Step 4: (2S,4S)-4-Hydroxy-2,3,4,5-tetrahydrodipicolinate => 2,3,4,5-Tetrahydrodipicolinate. Reaction R04198 (Echvi_2395), as in step 4 of reaction sequence 2. Alternatively: Reaction R04199 (Echvi_2395), as in step 4 of reaction sequence 2.
Step 5: 2,3,4,5-Tetrahydrodipicolinate => N-Succinyl-2-L-amino-6-oxoheptanedioate. Succinyl-CoA + 2,3,4,5-Tetrahydrodipicolinate + H2O <=> CoA + N-Succinyl-2-L-amino-6-oxoheptanedioate (R04365, EC 2.3.1.117). Catalysed by 2,3,4,5-tetrahydropyridine-2,6-dicarboxylate N-succinyltransferase: Echvi_3551.
Step 6: N-Succinyl-2-L-amino-6-oxoheptanedioate => N-Succinyl-LL-2,6-diaminoheptanedioate. N-Succinyl-LL-2,6-diaminoheptanedioate + 2-Oxoglutarate <=> N-Succinyl-2-L-amino-6-oxoheptanedioate + L-Glutamate (R04475, EC 2.6.1.17). Catalysed by acetylornithine/N-succinyldiaminopimelate aminotransferase: Echvi_3848.
Step 7: N-Succinyl-LL-2,6-diaminoheptanedioate => LL-2,6-Diaminoheptanedioate. Reaction R02734. No gene is listed for this step.
Step 8: LL-2,6-Diaminoheptanedioate => meso-2,6-Diaminoheptanedioate. Reaction R02735 (Echvi_1430), as in step 6 of reaction sequence 2.
Step 9: meso-2,6-Diaminoheptanedioate => L-Lysine. Reaction R00451 (Echvi_1295), as in step 7 of reaction sequence 2.

[Reaction sequence 14 (genes listed for only part of it)]
Step 1: L-Aspartate => 4-Phospho-L-aspartate. Reaction R00480 (Echvi_1218, Echvi_1827, Echvi_2000), as in step 1 of reaction sequence 2.
Step 2: 4-Phospho-L-aspartate => L-Aspartate 4-semialdehyde. Reaction R02291 (Echvi_0713), as in step 2 of reaction sequence 2.
Step 3: L-Aspartate 4-semialdehyde => L-Homoserine. Reaction R01773 (Echvi_3284, Echvi_2000), as in step 3 of reaction sequence 6. Alternatively: Reaction R01775 (Echvi_3284, Echvi_2000), as in step 3 of reaction sequence 6.
Step 4: L-Homoserine => O-Succinyl-L-homoserine. Succinyl-CoA + L-Homoserine <=> CoA + O-Succinyl-L-homoserine (R01777, EC 2.3.1.46). Catalysed by homoserine O-acetyltransferase/O-succinyltransferase: Echvi_3285.
Step 5: O-Succinyl-L-homoserine => L-Cystathionine. O-Succinyl-L-homoserine + L-Cysteine <=> L-Cystathionine + Succinate (R03260, EC 2.5.1.48). Catalysed by cystathionine gamma-synthase: Echvi_1734.
Step 6: From the product of step 3: L-Homoserine => O-Phospho-L-homoserine. Reaction R01771 (Echvi_2001), as in step 4 of reaction sequence 6.
Step 7: O-Phospho-L-homoserine => L-Cystathionine. Reaction R13363. No gene is listed for this step.
Step 8: L-Cystathionine => L-Homocysteine. Reaction R01286. No gene is listed for this step.
Step 9: L-Homocysteine => L-Methionine. 5-Methyltetrahydrofolate + L-Homocysteine <=> Tetrahydrofolate + L-Methionine (R00946, EC 2.1.1.13). Catalysed by 5-methyltetrahydrofolate--homocysteine methyltransferase: Echvi_3638, Echvi_3639. Alternatively: 5-Methyltetrahydropteroyltri-L-glutamate + L-Homocysteine <=> Tetrahydropteroyltri-L-glutamate + L-Methionine (R04405, EC 2.1.1.14). Catalysed by 5-methyltetrahydropteroyltriglutamate--homocysteine methyltransferase: Echvi_2559.

[Reaction sequence 15 (genes listed for only part of it)]
Step 1: Phosphoenolpyruvate + D-Erythrose 4-phosphate => 2-Dehydro-3-deoxy-D-arabino-heptonate 7-phosphate. Phosphoenolpyruvate + D-Erythrose 4-phosphate + H2O <=> 2-Dehydro-3-deoxy-D-arabino-heptonate 7-phosphate + Orthophosphate (R01826, EC 2.5.1.54). Catalysed by 3-deoxy-7-phosphoheptulonate synthase: Echvi_2512.
Step 2: 2-Dehydro-3-deoxy-D-arabino-heptonate 7-phosphate => 3-Dehydroquinate. 2-Dehydro-3-deoxy-D-arabino-heptonate 7-phosphate <=> 3-Dehydroquinate + Orthophosphate (R03083, EC 4.2.3.4). Catalysed by 3-dehydroquinate synthase: Echvi_0121.
Step 3: 3-Dehydroquinate => 3-Dehydroshikimate. 3-Dehydroquinate <=> 3-Dehydroshikimate + H2O (R03084, EC 4.2.1.10). Catalysed by 3-dehydroquinate dehydratase II: Echvi_1810.
Step 4: 3-Dehydroshikimate => Shikimate. Reaction R02413. No gene is listed for this step.
Step 5: Shikimate => Shikimate 3-phosphate. ATP + Shikimate <=> ADP + Shikimate 3-phosphate (R02412, EC 2.7.1.71). Catalysed by shikimate kinase: Echvi_0140.
Step 6: Shikimate 3-phosphate => 5-O-(1-Carboxyvinyl)-3-phosphoshikimate. Phosphoenolpyruvate + Shikimate 3-phosphate <=> Orthophosphate + 5-O-(1-Carboxyvinyl)-3-phosphoshikimate (R03460, EC 2.5.1.19). Catalysed by 3-phosphoshikimate 1-carboxyvinyltransferase: Echvi_0122.
Step 7: 5-O-(1-Carboxyvinyl)-3-phosphoshikimate => Chorismate. 5-O-(1-Carboxyvinyl)-3-phosphoshikimate <=> Chorismate + Orthophosphate (R01714, EC 4.2.3.5). Catalysed by chorismate synthase: Echvi_1518.

[Reaction sequence 16 (genes listed for only part of it)]
Step 1: L-Glutamate => N-Acetyl-L-glutamate. Reaction R00259. No gene is listed for this step.
Step 2: N-Acetyl-L-glutamate => N-Acetyl-L-glutamate 5-phosphate. ATP + N-Acetyl-L-glutamate <=> ADP + N-Acetyl-L-glutamate 5-phosphate (R02649, EC 2.7.2.8). Catalysed by acetylglutamate kinase: Echvi_3850.
Step 3: N-Acetyl-L-glutamate 5-phosphate => N-Acetyl-L-glutamate 5-semialdehyde. N-Acetyl-L-glutamate 5-semialdehyde + Orthophosphate + NADP+ <=> N-Acetyl-L-glutamate 5-phosphate + NADPH + H+ (R03443, EC 1.2.1.38). Catalysed by N-acetyl-gamma-glutamyl-phosphate reductase: Echvi_3847.
Step 4: N-Acetyl-L-glutamate 5-semialdehyde => N-Acetylornithine. N-Acetylornithine + 2-Oxoglutarate <=> N-Acetyl-L-glutamate 5-semialdehyde + L-Glutamate (R02283, EC 2.6.1.11). Catalysed by acetylornithine/N-succinyldiaminopimelate aminotransferase: Echvi_3848.
Step 5: N-Acetylornithine + Carbamoyl phosphate => N-Acetyl-L-citrulline. Reaction R07245. No gene is listed for this step.
Step 6: N-Acetyl-L-citrulline => L-Citrulline. N-Acetyl-L-citrulline + H2O <=> Acetate + L-Citrulline (R09107, EC 3.5.1.16). Catalysed by acetylornithine deacetylase: Echvi_3851.
Step 7: L-Citrulline + L-Aspartate => N-(L-Arginino)succinate. ATP + L-Citrulline + L-Aspartate <=> AMP + Diphosphate + N-(L-Arginino)succinate (R01954, EC 6.3.4.5). Catalysed by argininosuccinate synthase: Echvi_3846.
Step 8: N-(L-Arginino)succinate => L-Arginine + Fumarate. N-(L-Arginino)succinate <=> Fumarate + L-Arginine (R01086, EC 4.3.2.1). Catalysed by argininosuccinate lyase: Echvi_3852.

[Reaction sequence 17]
Step 1: Chorismate <=> Prephenate (R01715, EC 5.4.99.5). Catalysed by chorismate mutase: Echvi_0120.
Step 2: Prephenate => Phenylpyruvate. Prephenate <=> Phenylpyruvate + H2O + CO2 (R01373, EC 4.2.1.51). Catalysed by prephenate dehydratase: Echvi_0123.
Step 3: Phenylpyruvate => L-Phenylalanine. L-Phenylalanine + 2-Oxoglutarate <=> Phenylpyruvate + L-Glutamate (R00694, EC 2.6.1.1, 2.6.1.9). Catalysed by aspartate aminotransferase: Echvi_0675; histidinol-phosphate aminotransferase: Echvi_2458, Echvi_2857.

[Reaction sequence 18]
Step 1: Chorismate => Prephenate. Reaction R01715 (Echvi_0120), as in step 1 of reaction sequence 17.
Step 2: Prephenate => 3-(4-Hydroxyphenyl)pyruvate. Prephenate + NAD+ <=> 3-(4-Hydroxyphenyl)pyruvate + CO2 + NADH + H+ (R01728, EC 1.3.1.12). Catalysed by prephenate dehydrogenase: Echvi_0125.
Step 3: 3-(4-Hydroxyphenyl)pyruvate => L-Tyrosine. L-Tyrosine + 2-Oxoglutarate <=> 3-(4-Hydroxyphenyl)pyruvate + L-Glutamate (R00734, EC 2.6.1.1, 2.6.1.9). Catalysed by aspartate aminotransferase: Echvi_0675; histidinol-phosphate aminotransferase: Echvi_2458, Echvi_2857.

[Reaction sequence 19 (genes listed for only part of it)]
Step 1: 3-Phospho-D-glycerate <=> 3-Phosphonooxypyruvate. 3-Phospho-D-glycerate + NAD+ <=> 3-Phosphonooxypyruvate + NADH + H+ (R01513, EC 1.1.1.95). Catalysed by D-3-phosphoglycerate dehydrogenase / 2-oxoglutarate reductase: Echvi_0181, Echvi_2777.
Step 2: 3-Phosphonooxypyruvate <=> O-Phospho-L-serine. O-Phospho-L-serine + 2-Oxoglutarate <=> 3-Phosphonooxypyruvate + L-Glutamate (R04173, EC 2.6.1.52). Catalysed by phosphoserine aminotransferase: Echvi_1811.
Step 3: O-Phospho-L-serine => L-Serine. Reaction R00582. No gene is listed for this step.

[Further reactions]
* L-Threonine => 2-Oxobutanoate. L-Threonine <=> 2-Oxobutanoate + Ammonia (R00996, EC 4.3.1.19). Catalysed by threonine dehydratase: Echvi_3354.
* L-Methionine => S-Adenosyl-L-methionine. Orthophosphate + Diphosphate + S-Adenosyl-L-methionine <=> ATP + L-Methionine + H2O (R00177, EC 2.5.1.6). Catalysed by S-adenosylmethionine synthetase: Echvi_0694.
* N-Acetylornithine => L-Ornithine. N-Acetylornithine + H2O <=> Acetate + L-Ornithine (R00669, EC 3.5.1.16). Catalysed by acetylornithine deacetylase: Echvi_3851.
* L-Arginine => L-Ornithine + Urea. L-Arginine + H2O <=> L-Ornithine + Urea (R00551, EC 3.5.3.1). Catalysed by arginase: Echvi_2468.
* L-Arogenate => L-Phenylalanine. L-Arogenate <=> L-Phenylalanine + H2O + CO2 (R00691, EC 4.2.1.51). Catalysed by prephenate dehydratase: Echvi_0123.
* L-Serine => O-Acetyl-L-serine. L-Serine + Acetyl-CoA <=> O-Acetyl-L-serine + CoA (R00586, EC 2.3.1.30). Catalysed by serine O-acetyltransferase: Echvi_0221, Echvi_2044, Echvi_2964.
* D-Ribose 5-phosphate => 5-Phospho-alpha-D-ribose 1-diphosphate. ATP + D-Ribose 5-phosphate <=> AMP + 5-Phospho-alpha-D-ribose 1-diphosphate (R01049, EC 2.7.6.1). Catalysed by ribose-phosphate pyrophosphokinase: Echvi_3167, Echvi_4597.
* 3-Methyl-2-oxobutanoic acid => alpha-Isopropylmalate. alpha-Isopropylmalate + CoA <=> Acetyl-CoA + 3-Methyl-2-oxobutanoic acid + H2O (R01213, EC 2.3.3.13). Catalysed by 2-isopropylmalate synthase: Echvi_3833.
* alpha-Isopropylmalate => (2R,3S)-3-Isopropylmalate. (2R,3S)-3-Isopropylmalate <=> alpha-Isopropylmalate (R10170, EC 4.2.1.33). Catalysed by 3-isopropylmalate/(R)-2-methylmalate dehydratase large subunit: Echvi_2059; 3-isopropylmalate/(R)-2-methylmalate dehydratase small subunit: Echvi_2060.
* (2R,3S)-3-Isopropylmalate => 4-Methyl-2-oxopentanoate. (2R,3S)-3-Isopropylmalate + NAD+ <=> 4-Methyl-2-oxopentanoate + CO2 + NADH + H+ (R10052, EC 1.1.1.85). Catalysed by 3-isopropylmalate dehydrogenase: Echvi_2062.
* L-Aspartate <=> Oxaloacetate. L-Aspartate + 2-Oxoglutarate <=> Oxaloacetate + L-Glutamate (R00355, EC 2.6.1.1). Catalysed by aspartate aminotransferase: Echvi_0675.
* L-Aspartate => L-Asparagine. ATP + L-Aspartate + L-Glutamine + H2O <=> AMP + Diphosphate + L-Asparagine + L-Glutamate (R00578, EC 6.3.5.4). Catalysed by asparagine synthase (glutamine-hydrolysing): Echvi_1262.
* L-Glutamate => L-Glutamine. ATP + L-Glutamate + Ammonia <=> ADP + Orthophosphate + L-Glutamine (R00253, EC 6.3.1.2). Catalysed by glutamine synthetase: Echvi_2357.
* L-Glutamine => L-Glutamate. 2 L-Glutamate + NADP+ <=> L-Glutamine + 2-Oxoglutarate + NADPH + H+ (R00114, EC 1.4.1.13). Catalysed by glutamate synthase (NADPH) large chain: Echvi_1244; glutamate synthase (NADPH) small chain: Echvi_1243.
* L-Threonine <=> Glycine. L-Threonine <=> Glycine + Acetaldehyde (R00751, EC 4.1.2.48). Catalysed by threonine aldolase: Echvi_4604.
* Glycine <=> L-Serine. 5,10-Methylenetetrahydrofolate + Glycine + H2O <=> Tetrahydrofolate + L-Serine (R00945, EC 2.1.2.1). Catalysed by glycine hydroxymethyltransferase: Echvi_1188.
* L-Serine => Pyruvate. L-Serine <=> Pyruvate + Ammonia (R00220, EC 4.3.1.17, 4.3.1.19). Catalysed by L-serine dehydratase: Echvi_0600, Echvi_2833; threonine dehydratase: Echvi_3354.
* 2-Oxoglutarate <=> L-Glutamate. L-Alanine + 2-Oxoglutarate <=> Pyruvate + L-Glutamate (R00258, EC 2.6.1.2). Catalysed by alanine-synthesizing transaminase: Echvi_0032.
* (S)-1-Pyrroline-5-carboxylate => L-Proline. L-Proline + NAD+ <=> (S)-1-Pyrroline-5-carboxylate + NADH + H+ (R01248, EC 1.5.1.2). Catalysed by pyrroline-5-carboxylate reductase: Echvi_2479, Echvi_2635.
* L-Phenylalanine => L-Tyrosine. Tetrahydrobiopterin + L-Phenylalanine + Oxygen <=> Dihydrobiopterin + L-Tyrosine + H2O (R01795, EC 1.14.16.1). Catalysed by phenylalanine-4-hydroxylase: Echvi_2513.
* O-Acetyl-L-serine => S-Sulfo-L-cysteine. O-Acetyl-L-serine + Thiosulfate <=> S-Sulfo-L-cysteine + Acetate (R03132, EC 2.5.1.144). Catalysed by S-sulfo-L-cysteine synthase (O-acetyl-L-serine-dependent): Echvi_0220.
* L-Histidinol => L-Histidine. L-Histidinol + 2 NAD+ + H2O <=> L-Histidine + 2 NADH + 2 H+ (R01158, EC 1.1.1.23). Catalysed by histidinol dehydrogenase: Echvi_2459.
* L-Leucine <=> 4-Methyl-2-oxopentanoate. L-Leucine + 2-Oxoglutarate <=> 4-Methyl-2-oxopentanoate + L-Glutamate (R01090, EC 2.6.1.42). Catalysed by branched-chain amino acid aminotransferase: Echvi_0009, Echvi_1626, Echvi_2202.

Name of this pathway: Biosynthesis of amino acids - Echinicola vietnamensis
KEGG pathway evi01230
Class: Pathway map

This map presents a modular architecture of the biosynthesis pathways of twenty amino acids, which may be viewed as consisting of the core part and its extensions. The core part is the KEGG module for conversion of three-carbon compounds from glyceraldehyde-3P to pyruvate, together with the pathways around serine and glycine. This KEGG module is the most conserved one in the KEGG MODULE database and is found in almost all the completely sequenced genomes. The extensions are the pathways containing the reaction modules RM001, RM033, RM032, and RM002 for biosynthesis of branched-chain amino acids (left) and basic amino acids (bottom), and the pathways for biosynthesis of histidine and aromatic amino acids (top right). It is interesting to note that the so-called essential amino acids that cannot be synthesized in human and other organisms generally appear in these extensions. Furthermore, the bottom extension of basic amino acids appears to be most divergent containing multiple pathways for lysine biosynthesis and multiple gene sets for arginine biosynthesis.

[Modules complete in this genome]
* Lysine biosynthesis, DAP aminotransferase pathway, aspartate => lysine (M00527)
* Valine/isoleucine biosynthesis, pyruvate => valine / 2-oxobutanoate => isoleucine (M00019)
* Tryptophan biosynthesis, chorismate => tryptophan (M00023)
* Histidine biosynthesis, PRPP => histidine (M00026)
* Cysteine biosynthesis, homocysteine + serine => cysteine (M00338)
* Formaldehyde assimilation, ribulose monophosphate pathway (M00345)
* Citrate cycle, first carbon oxidation, oxaloacetate => 2-oxoglutarate (M00010)
* Glycolysis, core module involving three-carbon compounds (M00002)
* PRPP biosynthesis, ribose-5P => PRPP (M00005)
* Pentose phosphate pathway, non-oxidative phase, fructose-6P => ribose-5P (M00007)
* Proline biosynthesis, glutamate => proline (M00015)
* Threonine biosynthesis, aspartate => homoserine => threonine (M00018)
* Isoleucine biosynthesis, pyruvate => 2-oxobutanoate (M00535)
* Isoleucine biosynthesis, threonine => 2-oxobutanoate => isoleucine (M00570)
* Leucine biosynthesis, 2-oxoisovalerate => 2-oxoisocaproate (M00432)
